# 1-Acyl-sn-glycero-3-phosphoethanolamine (N-C18:0) metabolism (SMP0682852)

Organism: Campylobacter upsaliensis
Category: Metabolite Pathway / Metabolic
Propagated by homology from SMP0653491

## Description
The metabolism of 1-Acyl-sn-glycero-3-phosphoethanolamine compounds represents a tightly coordinated sequence of biosynthetic and degradative processes that connect lipid metabolism with central carbon pathways such as glycolysis. The pathway typically begins with the formation of glycerol 3-phosphate, generated through the NADPH-dependent reduction of dihydroxyacetone phosphate (DHAP) by glycerol-3-phosphate dehydrogenase, linking the lipid pathway to glycolytic intermediates. This glycerol 3-phosphate then serves as a foundational scaffold for phospholipid biosynthesis. In the first acylation step, glycerol-3-phosphate acyltransferase transfers an acyl group from a corresponding acyl-CoA (such as lauroyl-, myristoyl-, or palmitoyl-CoA) to the sn-1 position, producing a lysophosphatidic acid (LysoPA) species. A second acyl chain, typically unsaturated, is added at the sn-2 position by 1-acylglycerol-3-phosphate O-acyltransferase, forming a fully acylated phosphatidic acid (PA). This PA is then activated by CDP-diglyceride synthetase using cytidine triphosphate (CTP) to yield CDP-diacylglycerol (CDP-DG), a key intermediate in the biosynthesis of phospholipids. Through the action of phosphatidylserine synthase, L-serine is incorporated to form phosphatidylserine (PS), which is subsequently decarboxylated by phosphatidylserine decarboxylase to produce phosphatidylethanolamine (PE). This PE can then undergo N-acylation of its ethanolamine headgroup, catalyzed by phospholipase A1, which transfers an additional acyl group (often saturated) from an acyl-CoA to form 1-Acyl-sn-glycero-3-phosphoethanolamine (N-acyl-PE). At this point, the N-acyl-PE molecule may function as a membrane-associated signaling or structural lipid. However, it can also be routed back into central metabolism. Glycerophosphoryl diester phosphodiesterase hydrolyzes the compound to yield 1-acyl-sn-glycerol 3-phosphate, ethanolamine, and a proton. The liberated ethanolamine is further catabolized by ethanolamine ammonia-lyase, which converts it into acetaldehyde and ammonia. Acetaldehyde is then oxidized by acetaldehyde dehydrogenase in the presence of NAD⁺ and Coenzyme A to form acetyl-CoA, a core metabolic intermediate that feeds directly into the TCA cycle or glycolysis via the acetyl-CoA.